gln_o2 (SBRG/MetPath): Nucleotide Salvage Pathway
Organism: Escherichia coli str. K-12 substr. MG1655
140 reactions and 78 genes.

1. 2',3'-cyclic-nucleotide phosphodiesterase (UMP) (periplasm) (23PDE2pp), EC 3.1.4.16
   2',3'-Cyclic UMP + H2O -> 3'-UMP + H+  (periplasm)
   Genes: cpdB [b4213]

2. 3'-nucleotidase (UMP) (periplasm) (3NTD2pp), EC 3.1.3.6
   3'-UMP + H2O -> Phosphate + Uridine  (periplasm)
   Genes: cpdB [b4213]

3. 2',3'-cyclic-nucleotide phosphodiesterase (CMP) (periplasm) (23PDE4pp), EC 3.1.4.16
   2',3'-Cyclic CMP + H2O -> 3'-cmp + H+  (periplasm)
   Genes: cpdB [b4213]

4. 3'-nucleotidase (CMP) (periplasm) (3NTD4pp), EC 3.1.3.6
   3'-cmp + H2O -> Cytidine + Phosphate  (periplasm)
   Genes: cpdB [b4213]

5. 2',3'-cyclic-nucleotide phosphodiesterase (AMP) (periplasm) (23PDE7pp), EC 3.1.4.16
   2',3'-Cyclic AMP + H2O -> 3'-AMP + H+  (periplasm)
   Genes: cpdB [b4213]

6. 3'-nucleotidase (AMP) (periplasm) (3NTD7pp), EC 3.1.3.6
   3'-AMP + H2O -> Adenosine + Phosphate  (periplasm)
   Genes: cpdB [b4213]

7. 2',3'-cyclic-nucleotide phosphodiesterase (GMP) (periplasm) (23PDE9pp), EC 3.1.4.16
   2',3'-Cyclic GMP + H2O -> 3'-GMP + H+  (periplasm)
   Genes: cpdB [b4213]

8. 3'-nucleotidase (GMP) (periplasm) (3NTD9pp), EC 3.1.3.6
   3'-GMP + H2O -> Guanosine + Phosphate  (periplasm)
   Genes: cpdB [b4213]

9. Adenylate kinase (ADK1), EC 2.7.4.3
   AMP + ATP <-> 2 ADP  (cytosol)
   Genes: adk [b0474]

10. Adentylate kinase (GTP) (ADK3), EC 2.7.4.10, 2.7.4.4
   AMP + GTP <-> ADP + GDP  (cytosol)
   Genes: adk [b0474]

11. Adenylate cyclase (ADNCYC), EC 4.6.1.1
   ATP -> CAMP + Diphosphate  (cytosol)
   Genes: cyaA [b3806]

12. 3',5'-cyclic-nucleotide phosphodiesterase (PDE1), EC 3.1.4.17, 3.1.4.53
   CAMP + H2O -> AMP + H+  (cytosol)
   Genes: dosP [b1489]

13. ADPribose diphosphatase (ADPRDP), EC 3.6.1.13
   ADPribose + H2O -> AMP + 2 H+ + Alpha-D-Ribose 5-phosphate  (cytosol)
   Genes: nudE [b3397] or nudF [b3034]

14. AMP nucleosidase (AMPN), EC 3.2.2.4
   AMP + H2O -> Adenine + Alpha-D-Ribose 5-phosphate  (cytosol)
   Genes: amn [b1982]

15. Adenine deaminase (ADD), EC 3.5.4.2
   Adenine + H+ + H2O -> Hypoxanthine + Ammonium  (cytosol)
   Genes: adeD [b3665]

16. Hypoxanthine dehydrogenase (HXAND), EC 1.17.1.4
   H2O + Hypoxanthine + NAD+ -> H+ + NADH + Xanthine  (cytosol)
   Genes: xdhA [b2866] and xdhB [b2867] and xdhC [b2868]

17. Purine-nucleoside phosphorylase (Xanthosine) (PUNP7), EC 2.4.2.-, 2.4.2.1
   Phosphate + Xanthosine <-> Alpha-D-Ribose 1-phosphate + Xanthine  (cytosol)
   Genes: xapA [b2407]

18. Purine-nucleoside phosphorylase (Adenosine) (PUNP1), EC 2.4.2.1
   Adenosine + Phosphate <-> Adenine + Alpha-D-Ribose 1-phosphate  (cytosol)
   Genes: deoD [b4384]

19. Adenine phosphoribosyltransferase (ADPT), EC 2.4.2.7, 2.4.2.8
   Adenine + 5-Phospho-alpha-D-ribose 1-diphosphate -> AMP + Diphosphate  (cytosol)
   Genes: apt [b0469]

20. Purine-nucleoside phosphorylase (Deoxyadenosine) (PUNP2), EC 2.4.2.1
   Deoxyadenosine + Phosphate <-> 2-Deoxy-D-ribose 1-phosphate + Adenine  (cytosol)
   Genes: deoD [b4384]

21. Deoxyuridine phosphorylase (DURIPP), EC 2.4.2.1, 2.4.2.2, 2.4.2.3
   Deoxyuridine + Phosphate <-> 2-Deoxy-D-ribose 1-phosphate + Uracil  (cytosol)
   Genes: deoA [b4382] or deoD [b4384]

22. Purine-nucleoside phosphorylase (Deoxyguanosine) (PUNP4), EC 2.4.2.1, 2.4.2.4
   Deoxyguanosine + Phosphate <-> 2-Deoxy-D-ribose 1-phosphate + Guanine  (cytosol)
   Genes: xapA [b2407] or deoD [b4384]

23. Purine-nucleoside phosphorylase (Deoxyinosine) (PUNP6), EC 2.4.2.1, 2.4.2.4
   Deoxyinosine + Phosphate <-> 2-Deoxy-D-ribose 1-phosphate + Hypoxanthine  (cytosol)
   Genes: xapA [b2407] or deoD [b4384]

24. Thymidine phosphorylase (TMDPP), EC 2.4.2.2, 2.4.2.4
   Phosphate + Thymidine <-> 2-Deoxy-D-ribose 1-phosphate + Thymine  (cytosol)
   Genes: deoA [b4382]

25. Hypoxanthine phosphoribosyltransferase (Hypoxanthine) (HXPRT), EC 2.4.2.8
   Hypoxanthine + 5-Phospho-alpha-D-ribose 1-diphosphate -> IMP + Diphosphate  (cytosol)
   Genes: gpt [b0238] or hpt [b0125]

26. 5'-nucleotidase (IMP) (NTD11), EC 3.1.3.5, 3.1.3.99
   H2O + IMP -> Inosine + Phosphate  (cytosol)
   Genes: umpG [b2744]

27. Inosine hydrolase (INSH), EC 3.2.2.1, 3.2.2.2, 3.2.2.8
   H2O + Inosine -> Hypoxanthine + D-Ribose  (cytosol)
   Genes: rihC [b0030]

28. Purine-nucleoside phosphorylase (Inosine) (PUNP5), EC 2.4.2.1, 2.4.2.15
   Inosine + Phosphate <-> Hypoxanthine + Alpha-D-Ribose 1-phosphate  (cytosol)
   Genes: xapA [b2407] or deoD [b4384]

29. Purine-nucleoside phosphorylase (Guanosine) (PUNP3), EC 2.4.2.1, 2.4.2.15
   Guanosine + Phosphate <-> Guanine + Alpha-D-Ribose 1-phosphate  (cytosol)
   Genes: xapA [b2407] or deoD [b4384]

30. Guanine deaminase (GUAD), EC 3.5.4.3
   Guanine + H+ + H2O -> Ammonium + Xanthine  (cytosol)
   Genes: guaD [b2883]

31. Xanthine dehydrogenase (XAND), EC 1.17.1.4
   H2O + NAD+ + Xanthine -> H+ + NADH + Urate  (cytosol)
   Genes: xdhA [b2866] and xdhB [b2867] and xdhC [b2868]

32. Xanthine phosphoribosyltransferase (XPPT), EC 2.4.2.22, 2.4.2.8
   5-Phospho-alpha-D-ribose 1-diphosphate + Xanthine -> Diphosphate + Xanthosine 5'-phosphate  (cytosol)
   Genes: gpt [b0238]

33. 5'-nucleotidase (XMP) (NTD10), EC 3.1.3.5
   H2O + Xanthosine 5'-phosphate -> Phosphate + Xanthosine  (cytosol)
   Genes: umpG [b2744]

34. Xanthosine hydrolase (XTSNH), EC 3.2.2.1
   H2O + Xanthosine -> D-Ribose + Xanthine  (cytosol)
   Genes: rihC [b0030]

35. Guanine phosphoribosyltransferase (GUAPRT), EC 2.4.2.22, 2.4.2.7, 2.4.2.8
   Guanine + 5-Phospho-alpha-D-ribose 1-diphosphate -> GMP + Diphosphate  (cytosol)
   Genes: gpt [b0238] or hpt [b0125]

36. Guanylate kinase (GMP:ATP) (GK1), EC 2.7.4.8
   ATP + GMP <-> ADP + GDP  (cytosol)
   Genes: gmk [b3648]

37. 5'-nucleotidase (GMP) (NTD9), EC 3.1.3.5
   GMP + H2O -> Guanosine + Phosphate  (cytosol)
   Genes: umpG [b2744]

38. Guanosine kinase (GSNK), EC 2.7.1.73
   ATP + Guanosine -> ADP + GMP + H+  (cytosol)
   Genes: gsk [b0477]

39. Pyrimidine-nucleoside phosphorylase (uracil) (PYNP2r), EC 2.4.2.2, 2.4.2.3
   Phosphate + Uridine <-> Alpha-D-Ribose 1-phosphate + Uracil  (cytosol)
   Genes: udp [b3831]

40. Dihydrouracil dehydrogenase (NAD) (DURADx), EC 1.3.1.1
   5,6-dihydrouracil + NAD+ <-> H+ + NADH + Uracil  (cytosol)
   Genes: preA [b2147] and preT [b2146]

41. Pyrimidine oxygenase (PYROX)
   H+ + NADH + O2 + Uracil -> NAD+ + Ureidoacrylate peracid  (cytosol)
   Genes: rutA [b1012] and rutF [b1007]

42. Peroxyureidoacrylate hydrolase (URACPAH), EC 3.5.1.110
   H2O + Ureidoacrylate peracid -> Carbamate + H+ + Peroxyaminoacrylate  (cytosol)
   Genes: rutB [b1011]

43. Carbamate deaminase (CBMD), EC 3.5.1.110, 4.2.1.104
   Carbamate + 2 H+ -> CO2 + Ammonium  (cytosol)
   Genes: none (spontaneous)

44. Peroxyaminoacrylate reductase (POAACR)
   NADH + Peroxyaminoacrylate -> 3-Aminoacrylate + H2O + NAD+  (cytosol)
   Genes: rutC [b1010]

45. 3-aminoacrylate hydrolase (3AMACHYD), EC 3.5.1.-
   3-Aminoacrylate + H+ + H2O -> Malonate semialdehyde + Ammonium  (cytosol)
   Genes: rutD [b1009]

46. Malonic semialdehyde reductase (MSAR), EC 1.1.1.-, 1.1.1.298
   H+ + Malonate semialdehyde + NADPH -> 3-Hydroxypropanoate + NADP+  (cytosol)
   Genes: rutE [b1008] or ydfG [b1539]

47. Uracil phosphoribosyltransferase (UPPRT), EC 2.4.2.9
   5-Phospho-alpha-D-ribose 1-diphosphate + Uracil -> Diphosphate + UMP  (cytosol)
   Genes: upp [b2498]

48. 5'-nucleotidase (UMP) (NTD2), EC 3.1.3.5
   H2O + UMP -> Phosphate + Uridine  (cytosol)
   Genes: umpG [b2744] or yjjG [b4374]

49. Uridine kinase (GTP:Uridine) (URIK2), EC 2.7.1.48
   GTP + Uridine -> GDP + H+ + UMP  (cytosol)
   Genes: udk [b2066]

50. UMP kinase (UMPK), EC 2.7.4.14, 2.7.4.22, 2.7.4.4
   ATP + UMP <-> ADP + UDP  (cytosol)
   Genes: cmk [b0910] or pyrH [b0171]

51. Insosine kinase (INSK), EC 2.7.1.73
   ATP + Inosine -> ADP + H+ + IMP  (cytosol)
   Genes: gsk [b0477]

52. Ap4A synthetase (AP4AS), EC 2.7.7
   2 ATP + H+ -> P1,P4-Bis(5'-adenosyl) tetraphosphate + Diphosphate  (cytosol)
   Genes: lysU [b4129]

53. Ap4A hydrolase (AP4AH), EC 3.6.1.41
   P1,P4-Bis(5'-adenosyl) tetraphosphate + H2O -> 2 ADP + 2 H+  (cytosol)
   Genes: apaH [b0049]

54. Ap5A hydrolase (AP5AH), EC 3.6.1.61
   P1,P5-Bis(5'-adenosyl) pentaphosphate + H2O -> ADP + ATP + 2 H+  (cytosol)
   Genes: apaH [b0049]

55. ATP amine hydrolysis (spontaneous) (ATPHs), EC 3.5.4.17, 3.5.4.18
   ATP + H+ + H2O -> ITP + Ammonium  (cytosol)
   Genes: none (spontaneous)

56. Adentylate kinase (ITP) (ADK4)
   AMP + ITP <-> ADP + IDP  (cytosol)
   Genes: adk [b0474]

57. Nucleoside-triphosphatase (ITP) (NTP10), EC 3.6.1, 3.6.1.5
   H2O + ITP -> H+ + IDP + Phosphate  (cytosol)
   Genes: rsgA [b4161] or yjjX [b4394]

58. Nucleoside triphosphate pyrophosphorylase (itp) (NTPP9), EC 3.6.1.-, 3.6.1.8, 3.6.1.9
   H2O + ITP -> H+ + IMP + Diphosphate  (cytosol)
   Genes: rdgB [b2954]

59. CMP nucleosidase (CMPN), EC 3.2.2.10
   CMP + H2O -> Cytosine + Alpha-D-Ribose 5-phosphate  (cytosol)

60. Cytosine deaminase (CSND), EC 3.5.4.1
   Cytosine + H+ + H2O -> Ammonium + Uracil  (cytosol)
   Genes: codA [b0337]

61. Cytidylate kinase (CMP) (CYTK1), EC 2.7.4.14, 2.7.4.25
   ATP + CMP <-> ADP + CDP  (cytosol)
   Genes: cmk [b0910]

62. Nucleoside-diphosphate kinase (ATP:CDP) (NDPK3), EC 2.7.4.6
   ATP + CDP <-> ADP + CTP  (cytosol)
   Genes: ndk [b2518] or adk [b0474]

63. Nucleoside-triphosphatase (CTP) (NTP5), EC 3.6.1.15, 3.6.1.5
   CTP + H2O -> CDP + H+ + Phosphate  (cytosol)
   Genes: rsgA [b4161]

64. Ribonucleoside-diphosphate reductase (CDP) (RNDR3), EC 1.17.4.1
   CDP + Reduced thioredoxin -> DCDP + H2O + Oxidized thioredoxin  (cytosol)
   Genes: ((nrdA [b2234] and nrdB [b2235]) and trxA [b3781]) or ((nrdA [b2234] and nrdB [b2235]) and trxC [b2582])

65. Cytidylate kinase (dCMP) (CYTK2), EC 2.7.4.13, 2.7.4.14, 2.7.4.25
   ATP + DCMP <-> ADP + DCDP  (cytosol)
   Genes: cmk [b0910]

66. Nucleoside-diphosphate kinase (ATP:dCDP) (NDPK7), EC 2.7.4.6
   ATP + DCDP <-> ADP + DCTP  (cytosol)
   Genes: adk [b0474] or ndk [b2518]

67. DCTP deaminase (DCTPD), EC 3.5.4.13
   DCTP + H+ + H2O -> DUTP + Ammonium  (cytosol)
   Genes: dcd [b2065]

68. DUTP diphosphatase (DUTPDP), EC 3.6.1.-, 3.6.1.23, 3.6.1.9
   DUTP + H2O -> DUMP + H+ + Diphosphate  (cytosol)
   Genes: dut [b3640] or nudI [b2251]

69. 5'-nucleotidase (dUMP) (NTD1), EC 3.1.3.5, 3.1.3.89
   DUMP + H2O -> Deoxyuridine + Phosphate  (cytosol)
   Genes: yfbR [b2291] or umpG [b2744] or yjjG [b4374]

70. Deoxyuridine kinase (ATP:Deoxyuridine) (DURIK1), EC 2.7.1.145, 2.7.1.21
   ATP + Deoxyuridine -> ADP + DUMP + H+  (cytosol)
   Genes: tdk [b1238]

71. Thymidylate synthase (TMDS), EC 2.1.1.45
   DUMP + 5,10-Methylenetetrahydrofolate -> 7,8-Dihydrofolate + DTMP  (cytosol)
   Genes: thyA [b2827]

72. DTMP kinase (DTMPK), EC 2.7.4.12, 2.7.4.13, 2.7.4.9
   ATP + DTMP <-> ADP + DTDP  (cytosol)
   Genes: tmk [b1098]

73. Nucleoside-diphosphate kinase (ATP:dTDP) (NDPK4), EC 2.7.4.6
   ATP + DTDP <-> ADP + DTTP  (cytosol)
   Genes: adk [b0474] or ndk [b2518]

74. Nucleoside triphosphate pyrophosphorylase (dttp) (NTPP7), EC 3.6.1.19, 3.6.1.9
   DTTP + H2O -> DTMP + H+ + Diphosphate  (cytosol)
   Genes: mazG [b2781] or nudI [b2251]

75. 5'-nucleotidase (dTMP) (NTD5), EC 3.1.3.35, 3.1.3.5, 3.1.3.89
   DTMP + H2O -> Phosphate + Thymidine  (cytosol)
   Genes: yfbR [b2291] or umpG [b2744] or yjjG [b4374]

76. Thymidine kinase (ATP:thymidine) (TMDK1), EC 2.7.1.145, 2.7.1.21
   ATP + Thymidine -> ADP + DTMP + H+  (cytosol)
   Genes: tdk [b1238]

77. Nucleoside-diphosphate kinase (ATP:dUDP) (NDPK6), EC 2.7.4.6
   ATP + DUDP <-> ADP + DUTP  (cytosol)
   Genes: ndk [b2518] or adk [b0474]

78. Nucleoside triphosphate pyrophosphorylase (dctp) (NTPP3), EC 3.6.1.12, 3.6.1.65, 3.6.1.9
   DCTP + H2O -> DCMP + H+ + Diphosphate  (cytosol)
   Genes: mazG [b2781] or nudI [b2251] or nudG [b1759]

79. 5'-nucleotidase (dCMP) (NTD3), EC 3.1.3.5, 3.1.3.89
   DCMP + H2O -> Deoxycytidine + Phosphate  (cytosol)
   Genes: umpG [b2744] or yfbR [b2291]

80. Deoxycytidine deaminase (DCYTD), EC 3.5.4.5
   Deoxycytidine + H+ + H2O -> Deoxyuridine + Ammonium  (cytosol)
   Genes: cdd [b2143]

81. Ribonucleoside-diphosphate reductase (CDP) (glutaredoxin) (RNDR3b)
   CDP + Glutaredoxin (reduced) -> DCDP + Glutaredoxin (oxidized) + H2O  (cytosol)
   Genes: (grxA [b0849] and (nrdE [b2675] and nrdF [b2676])) or (grxC [b3610] and (nrdE [b2675] and nrdF [b2676])) or (grxD [b1654] and (nrdE [b2675] and nrdF [b2676])) or (grxB [b1064] and (nrdE [b2675] and nrdF [b2676]))

82. Nucleoside triphosphate pyrophosphorylase (ctp) (NTPP4), EC 3.6.1.65, 3.6.1.8, 3.6.1.9
   CTP + H2O -> CMP + H+ + Diphosphate  (cytosol)
   Genes: nudG [b1759] or mazG [b2781]

83. Ribonucleoside-triphosphate reductase (CTP) (flavodoxin) (RNTR3c2)
   CTP + 2 Flavodoxin reduced + 2 H+ -> DCTP + 2 Flavodoxin semi oxidized + H2O  (cytosol)
   Genes: (fldA [b0684] and fpr [b3924] and nrdD [b4238] and nrdG [b4237]) or (fldB [b2895] and fpr [b3924] and nrdD [b4238] and nrdG [b4237]) or (fldA [b0684] and nrdD [b4238]) or (fldB [b2895] and nrdD [b4238])

84. Gp4G hydrolase (GP4GH)
   P1,P4-Bis(5'-guanosyl) tetraphosphate + H2O -> 2 GDP + 2 H+  (cytosol)
   Genes: apaH [b0049]

85. GTP amine hydrolysis (spontaneous) (GTPHs)
   GTP + H+ + H2O -> Ammonium + XTP  (cytosol)
   Genes: none (spontaneous)

86. Nucleoside-triphosphatase (XTP) (NTP12), EC 3.6.1
   H2O + XTP -> H+ + Phosphate + XDP  (cytosol)
   Genes: yjjX [b4394]

87. Nucleoside triphosphate pyrophosphorylase (xtp) (NTPP11), EC 3.6.1.-, 3.6.1.66
   H2O + XTP -> H+ + Diphosphate + Xanthosine 5'-phosphate  (cytosol)
   Genes: rdgB [b2954]

88. Guanylate cyclase (GUACYC), EC 4.6.1.1, 4.6.1.2
   GTP -> 3',5'-Cyclic GMP + Diphosphate  (cytosol)

89. 3',5'-cyclic-nucleotide phosphodiesterase (PDE4), EC 3.1.4.17, 3.1.4.35
   3',5'-Cyclic GMP + H2O -> GMP + H+  (cytosol)
   Genes: dosP [b1489]

90. Nucleoside-diphosphate kinase (ATP:GDP) (NDPK1), EC 2.7.4.6
   ATP + GDP <-> ADP + GTP  (cytosol)
   Genes: adk [b0474] or ndk [b2518]

91. Nucleoside-diphosphate kinase (ATP:UDP) (NDPK2), EC 2.7.4.6
   ATP + UDP <-> ADP + UTP  (cytosol)
   Genes: adk [b0474] or ndk [b2518]

92. Nucleoside triphosphate pyrophosphorylase (utp) (NTPP8), EC 3.6.1.8, 3.6.1.9
   H2O + UTP -> H+ + Diphosphate + UMP  (cytosol)
   Genes: mazG [b2781]

93. Ribonucleoside-triphosphate reductase (UTP) (flavodoxin) (RNTR4c2)
   2 Flavodoxin reduced + 2 H+ + UTP -> DUTP + 2 Flavodoxin semi oxidized + H2O  (cytosol)
   Genes: (fldA [b0684] and fpr [b3924] and nrdD [b4238] and nrdG [b4237]) or (fldB [b2895] and fpr [b3924] and nrdD [b4238] and nrdG [b4237]) or (fldA [b0684] and nrdD [b4238]) or (fldB [b2895] and nrdD [b4238])

94. Nicotinate-nucleotide adenylyltransferase (NNATr), EC 2.7.7.1, 2.7.7.18
   ATP + H+ + Nicotinate D-ribonucleotide <-> Deamino-NAD+ + Diphosphate  (cytosol)
   Genes: nadD [b0639]

95. 5'-nucleotidase (XMP) (NTD10pp), EC 3.1.3.5
   H2O + Xanthosine 5'-phosphate -> Phosphate + Xanthosine  (periplasm)
   Genes: ushA [b0480] or aphA [b4055]

96. 5'-nucleotidase (IMP) (NTD11pp), EC 3.1.3.5, 3.1.3.99
   H2O + IMP -> Inosine + Phosphate  (periplasm)
   Genes: ushA [b0480] or aphA [b4055]

97. 5'-nucleotidase (dIMP) (periplasm) (NTD12pp)
   DIMP + H2O -> Deoxyinosine + Phosphate  (periplasm)
   Genes: ushA [b0480] or aphA [b4055]

98. 5'-nucleotidase (dUMP) (NTD1pp), EC 3.1.3.5, 3.1.3.89
   DUMP + H2O -> Deoxyuridine + Phosphate  (periplasm)
   Genes: ushA [b0480] or aphA [b4055]

99. 5'-nucleotidase (UMP) (NTD2pp), EC 3.1.3.5
   H2O + UMP -> Phosphate + Uridine  (periplasm)
   Genes: ushA [b0480] or aphA [b4055]

100. 5'-nucleotidase (dCMP) (NTD3pp), EC 3.1.3.5, 3.1.3.89
   DCMP + H2O -> Deoxycytidine + Phosphate  (periplasm)
   Genes: ushA [b0480] or aphA [b4055]

101. 5'-nucleotidase (CMP) (NTD4), EC 3.1.3.5, 3.1.3.91
   CMP + H2O -> Cytidine + Phosphate  (cytosol)
   Genes: umpG [b2744]

102. Cytidine deaminase (CYTD), EC 3.5.4.5
   Cytidine + H+ + H2O -> Ammonium + Uridine  (cytosol)
   Genes: cdd [b2143]

103. Cytidine kinase (GTP) (CYTDK2), EC 2.7.1.213, 2.7.1.48
   Cytidine + GTP -> CMP + GDP + H+  (cytosol)
   Genes: udk [b2066]

104. 5'-nucleotidase (CMP) (NTD4pp), EC 3.1.3.5, 3.1.3.91
   CMP + H2O -> Cytidine + Phosphate  (periplasm)
   Genes: ushA [b0480] or aphA [b4055]

105. 5'-nucleotidase (dTMP) (NTD5pp), EC 3.1.3.35, 3.1.3.5, 3.1.3.89
   DTMP + H2O -> Phosphate + Thymidine  (periplasm)
   Genes: ushA [b0480] or aphA [b4055]

106. 5'-nucleotidase (dAMP) (NTD6pp), EC 3.1.3.5, 3.1.3.89
   DAMP + H2O -> Deoxyadenosine + Phosphate  (periplasm)
   Genes: ushA [b0480] or aphA [b4055]

107. 5'-nucleotidase (AMP) (NTD7), EC 3.1.3.5
   AMP + H2O -> Adenosine + Phosphate  (cytosol)
   Genes: umpG [b2744]

108. Adenosine deaminase (ADA), EC 3.5.4.4
   Adenosine + H+ + H2O -> Inosine + Ammonium  (cytosol)
   Genes: add [b1623]

109. Adenosine kinase (ADNK1), EC 2.7.1.20, 2.7.1.74
   Adenosine + ATP -> ADP + AMP + H+  (cytosol)
   Genes: adk [b0474]

110. 5'-nucleotidase (AMP) (NTD7pp), EC 3.1.3.5
   AMP + H2O -> Adenosine + Phosphate  (periplasm)
   Genes: ushA [b0480] or aphA [b4055]

111. 5'-nucleotidase (dGMP) (NTD8pp), EC 3.1.3.5, 3.1.3.89
   DGMP + H2O -> Deoxyguanosine + Phosphate  (periplasm)
   Genes: ushA [b0480] or aphA [b4055]

112. 5'-nucleotidase (GMP) (NTD9pp), EC 3.1.3.5
   GMP + H2O -> Guanosine + Phosphate  (periplasm)
   Genes: ushA [b0480] or aphA [b4055]

113. Nucleoside-triphosphatase (ATP) (NTP1), EC 3.6.1.15, 3.6.1.3, 3.6.1.5
   ATP + H2O -> ADP + H+ + Phosphate  (cytosol)
   Genes: hscC [b0650] or rsgA [b4161]

114. Nucleoside-triphosphatase (GTP) (NTP3), EC 3.6.1.15, 3.6.1.5, 3.6.5.1
   GTP + H2O -> GDP + H+ + Phosphate  (cytosol)
   Genes: rsgA [b4161]

115. Nucleoside-triphosphatase (GTP) (periplasm) (NTP3pp), EC 3.6.1.15, 3.6.1.5, 3.6.5.1
   GTP + H2O -> GDP + H+ + Phosphate  (periplasm)
   Genes: appA [b0980]

116. Nucleoside triphosphate pyrophosphorylase (gtp) (NTPP2), EC 3.6.1.-, 3.6.1.8, 3.6.1.9
   GTP + H2O -> GMP + H+ + Diphosphate  (cytosol)
   Genes: mutT [b0099] or mazG [b2781]

117. Nucleoside triphosphate pyrophosphorylase (atp) (NTPP6), EC 3.6.1.8, 3.6.1.9
   ATP + H2O -> AMP + H+ + Diphosphate  (cytosol)
   Genes: mazG [b2781]

118. Nucleoside triphosphate tripolyhydrolase (NTPTP2)
   GTP + H2O -> Guanosine + Inorganic triphosphate  (cytosol)
   Genes: dgt [b0160]

119. Ribonucleoside-diphosphate reductase (ADP) (RNDR1), EC 1.17.4.1
   ADP + Reduced thioredoxin -> DADP + H2O + Oxidized thioredoxin  (cytosol)
   Genes: ((nrdA [b2234] and nrdB [b2235]) and trxC [b2582]) or ((nrdA [b2234] and nrdB [b2235]) and trxA [b3781])

120. Deoxyadenylate kinase (DADK), EC 2.7.4.11, 2.7.4.13, 2.7.4.3
   ATP + DAMP <-> ADP + DADP  (cytosol)
   Genes: adk [b0474]

121. Nucleoside-diphosphate kinase (ATP:dADP) (NDPK8), EC 2.7.4.6
   ATP + DADP <-> ADP + DATP  (cytosol)
   Genes: adk [b0474] or ndk [b2518]

122. DATP amine hydrolysis (spontaneous) (DATPHs)
   DATP + H+ + H2O -> DITP + Ammonium  (cytosol)
   Genes: none (spontaneous)

123. Nucleoside-triphosphatase (dITP) (NTP11)
   DITP + H2O -> DIDP + H+ + Phosphate  (cytosol)
   Genes: yjjX [b4394]

124. Nucleoside triphosphate pyrophosphorylase (ditp) (NTPP10), EC 3.6.1.-, 3.6.1.66
   DITP + H2O -> DIMP + H+ + Diphosphate  (cytosol)
   Genes: rdgB [b2954]

125. 5'-nucleotidase (dIMP) (NTD12)
   DIMP + H2O -> Deoxyinosine + Phosphate  (cytosol)
   Genes: yfbR [b2291] or umpG [b2744]

126. Nucleoside triphosphate pyrophosphorylase (datp) (NTPP5), EC 3.6.1.19, 3.6.1.9
   DATP + H2O -> DAMP + H+ + Diphosphate  (cytosol)
   Genes: mazG [b2781] or nudB [b1865]

127. 5'-nucleotidase (dAMP) (NTD6), EC 3.1.3.5, 3.1.3.89
   DAMP + H2O -> Deoxyadenosine + Phosphate  (cytosol)
   Genes: yfbR [b2291] or umpG [b2744]

128. Deoxyadenosine deaminase (DADA), EC 3.5.4.4
   Deoxyadenosine + H+ + H2O -> Deoxyinosine + Ammonium  (cytosol)
   Genes: add [b1623]

129. Ribonucleoside-diphosphate reductase (ADP) (glutaredoxin) (RNDR1b)
   ADP + Glutaredoxin (reduced) -> DADP + Glutaredoxin (oxidized) + H2O  (cytosol)
   Genes: (grxB [b1064] and (nrdE [b2675] and nrdF [b2676])) or (grxC [b3610] and (nrdE [b2675] and nrdF [b2676])) or (grxD [b1654] and (nrdE [b2675] and nrdF [b2676])) or (grxA [b0849] and (nrdE [b2675] and nrdF [b2676]))

130. Ribonucleoside-diphosphate reductase (GDP) (RNDR2), EC 1.17.4.1
   GDP + Reduced thioredoxin -> DGDP + H2O + Oxidized thioredoxin  (cytosol)
   Genes: ((nrdA [b2234] and nrdB [b2235]) and trxA [b3781]) or ((nrdA [b2234] and nrdB [b2235]) and trxC [b2582])

131. Deoxyguanylate kinase (dGMP:ATP) (DGK1), EC 2.7.4.12, 2.7.4.13, 2.7.4.8
   ATP + DGMP <-> ADP + DGDP  (cytosol)
   Genes: gmk [b3648]

132. Nucleoside-diphosphate kinase (ATP:dGDP) (NDPK5), EC 2.7.4.6
   ATP + DGDP <-> ADP + DGTP  (cytosol)
   Genes: adk [b0474] or ndk [b2518]

133. Nucleoside triphosphate pyrophosphorylase (dgtp) (NTPP1), EC 3.6.1.-, 3.6.1.19, 3.6.1.9
   DGTP + H2O -> DGMP + H+ + Diphosphate  (cytosol)
   Genes: mutT [b0099] or mazG [b2781]

134. 5'-nucleotidase (dGMP) (NTD8), EC 3.1.3.5, 3.1.3.89
   DGMP + H2O -> Deoxyguanosine + Phosphate  (cytosol)
   Genes: yfbR [b2291] or umpG [b2744]

135. Nucleoside triphosphate tripolyhydrolase (NTPTP1), EC 3.1.5.1
   DGTP + H2O -> Deoxyguanosine + Inorganic triphosphate  (cytosol)
   Genes: dgt [b0160]

136. Ribonucleoside-diphosphate reductase (GDP) (glutaredoxin) (RNDR2b)
   GDP + Glutaredoxin (reduced) -> DGDP + Glutaredoxin (oxidized) + H2O  (cytosol)
   Genes: (grxA [b0849] and (nrdE [b2675] and nrdF [b2676])) or (grxC [b3610] and (nrdE [b2675] and nrdF [b2676])) or (grxB [b1064] and (nrdE [b2675] and nrdF [b2676])) or (grxD [b1654] and (nrdE [b2675] and nrdF [b2676]))

137. Ribonucleoside-diphosphate reductase (UDP) (RNDR4), EC 1.17.4.1
   Reduced thioredoxin + UDP -> DUDP + H2O + Oxidized thioredoxin  (cytosol)
   Genes: ((nrdA [b2234] and nrdB [b2235]) and trxA [b3781]) or ((nrdA [b2234] and nrdB [b2235]) and trxC [b2582])

138. Ribonucleoside-diphosphate reductase (UDP) (glutaredoxin) (RNDR4b)
   Glutaredoxin (reduced) + UDP -> DUDP + Glutaredoxin (oxidized) + H2O  (cytosol)
   Genes: (grxA [b0849] and (nrdE [b2675] and nrdF [b2676])) or (grxB [b1064] and (nrdE [b2675] and nrdF [b2676])) or (grxC [b3610] and (nrdE [b2675] and nrdF [b2676])) or (grxD [b1654] and (nrdE [b2675] and nrdF [b2676]))

139. Ribonucleoside-triphosphate reductase (ATP) (flavodoxin) (RNTR1c2)
   ATP + 2 Flavodoxin reduced + 2 H+ -> DATP + 2 Flavodoxin semi oxidized + H2O  (cytosol)
   Genes: (fldA [b0684] and fpr [b3924] and nrdD [b4238] and nrdG [b4237]) or (fldB [b2895] and fpr [b3924] and nrdD [b4238] and nrdG [b4237]) or (fldA [b0684] and nrdD [b4238]) or (fldB [b2895] and nrdD [b4238])

140. Ribonucleoside-triphosphate reductase (GTP) (flavodoxin) (RNTR2c2)
   2 Flavodoxin reduced + GTP + 2 H+ -> DGTP + 2 Flavodoxin semi oxidized + H2O  (cytosol)
   Genes: (fldA [b0684] and fpr [b3924] and nrdD [b4238] and nrdG [b4237]) or (fldB [b2895] and fpr [b3924] and nrdD [b4238] and nrdG [b4237]) or (fldA [b0684] and nrdD [b4238]) or (fldB [b2895] and nrdD [b4238])